Nucleotide sugar metabolism in Escherichia coli B str REL606
Subsystem of AGORA2 Escherichia coli B str REL606, a genome-scale metabolic model of Escherichia coli B str REL606, version 2.01. It holds 6 reactions and 16 genes.

reaction | equation | compartment | EC | gene rule | PMID
AGPGT: GTP:alpha-D-glucose-1-phosphate guanylyltransferase | D-Glucose 1-phosphate + GTP + proton -> GDP-glucose + Diphosphate | cytosol | - | ECB_RS04870 or ECB_RS14890 or WP_000030740.1 or WP_000011603.1 | -
DDOGE: CDP-3,6-dideoxy-D-glucose 2-epimerase | CDP-3,6-dideoxy-D-glucose <-> CDP-3,6-dideoxy-D-mannose | cytosol | - | ECB_RS19385 or WP_000866670.1 | -
G1PAT: ADP:glucose-1-phosphate adenylyltransferase | ADP + D-Glucose 1-phosphate + proton <-> ADP alpha-D-glucoside(2-) + hydrogenphosphate | cytosol | - | WP_001090386.1 | -
G1PTT: Glucose-1-Phosphate Thymidylyltransferase | dTTP + D-Glucose 1-phosphate + proton -> dTDP-glucose(2-) + Diphosphate | cytosol | 2.7.7.24 | ECB_RS19400 or WP_000857508.1 or ECB_RS10310 | -
TDPGDH: DTDPglucose 4, 6-Dehydratase | dTDP-glucose(2-) -> dTDP-4-dehydro-6-deoxy-alpha-D-glucose(2-) + Water | cytosol | 4.2.1.46 | WP_000699450.1 or ECB_RS10320 or WP_001226602.1 or ECB_RS19395 | -
R5PPT: ATP:D-ribose-5-phosphate 1-phosphotransferase | ATP + alpha-D-Ribose 5-phosphate <-> ADP + proton + D-Ribose 1,5-bisphosphate | cytosol | - | WP_000068089.1 or ECB_RS06445 | -